iML976 (RamanLab/minRerouting): Methylglyoxal Metabolism
Organism: Escherichia coli str. K-12 substr. MG1655
7 reactions and 7 genes.
The model file names no subsystems; reactions are grouped by the subsystem or pathway that their identifiers have in BiGG, VMH, KEGG or MetaCyc, so a group may be only a fragment of its pathway.

reaction | equation | compartment | EC | gene rule | PMID
Aminoacetone:oxygen oxidoreductase(deaminating)(flavin-containing) | Aminoacetone + H2O + O2 → Hydrogen peroxide + Methylglyoxal + Ammonium | cytosol | 1.4.3.21, 1.4.3.4, 1.4.3.6 | - | -
Aldose reductase (methylglyoxal) | H+ + Methylglyoxal + NADPH → Acetol cytosol + NADP+ | cytosol | 1.1.1, 1.1.1.- | dkgA or yeaE or gpr | -
D-Lactaldehyde:NAD+ 1-oxidoreductase | H+ + Methylglyoxal + NADH → D-Lactaldehyde + NAD+ | cytosol | 1.1.1.78, 1.1.1.79 | gldA | -
L-Lactaldehyde:NADP+ 1-oxidoreductase | H+ + Methylglyoxal + NADPH → L-Lactaldehyde + NADP+ | cytosol | 1.1.1.283, 1.2.1.49 | - | -
Lactoylglutathione lyase | Reduced glutathione + Methylglyoxal → (R)-S-Lactoylglutathione | cytosol | 4.4.1.5 | gloA | -
Hydroxyacylglutathione hydrolase | H2O + (R)-S-Lactoylglutathione → Reduced glutathione + H+ + D-Lactate | cytosol | 3.1.2.6 | gloB | -
Methylglyoxal synthase | Dihydroxyacetone phosphate → Methylglyoxal + Phosphate | cytosol | 4.2.3.3 | mgsA | -